Methane metabolism in Escherichia coli KTE133
Subsystem of AGORA2 Escherichia coli KTE133, a genome-scale metabolic model of Escherichia coli KTE133, version 2.01. It holds 5 reactions and 6 genes.

1. 6-phospho-3-hexuloisomerase, EC 5.3.1.27
   D-arabino-6-Phospho-hex-3-ulose <-> D-Fructose 6-phosphate  (cytosol)
   Genes: WP_000339041.1 or (WIW_RS04980 or WP_001149592.1)

2. alpha,beta-Dihydroxyethyl-TPP:formaldehyde glycolaldehydetransferase
   alpha,beta-Dihydroxyethyl-ThDP + formaldehyde <-> glycerone + H+ + Thiamine diphosphate  (cytosol)
   Genes: WP_000006816.1

3. D-Xylulose-5-phosphate:formaldehyde glycolaldehydetransferase
   formaldehyde + D-xylulose 5-phosphate(2-) <-> glycerone + Glyceraldehyde 3-phosphate  (cytosol)
   Genes: WP_000006816.1

4. formaldehyde dehydrogenase, EC 1.1.1, 1.1.1.284
   hydroxymethylglutathione + NAD+ <-> S-formylglutathionate(1-) + H+ + NADH  (cytosol)
   Genes: WIW_RS20795 or WP_000842109.1

5. S-(hydroxymethyl)glutathione:NADP+ oxidoreductase, EC 1.1.1.284
   S-(hydroxymethyl)glutathione(1-) + NADP+ <-> S-formylglutathionate(1-) + H+ + NADPH  (cytosol)
   Genes: WP_000842109.1 or WIW_RS20795

Genes: WP_000339041.1, WIW_RS04980, WP_001149592.1, WP_000006816.1, WIW_RS20795, WP_000842109.1